Nucleotide salvage pathway in Enterococcus raffinosus DSM 5633
Subsystem of AGORA2 Enterococcus raffinosus DSM 5633, a genome-scale metabolic model of Enterococcus raffinosus DSM 5633, version 2.01. It holds 4 reactions and 4 genes.

1. Adenine Phosphoribosyltransferase (ADPT), EC 2.4.2.7, 2.4.2.8
   Adenine + 5-Phospho-alpha-D-ribose 1-diphosphate => AMP + Diphosphate  (cytosol)
   Genes: RV13_RS04455

2. Guanine Phosphoribosyltransferase (GUAPRT), EC 2.4.2.22, 2.4.2.7, 2.4.2.8
   Guanine + 5-Phospho-alpha-D-ribose 1-diphosphate => GMP + Diphosphate  (cytosol)
   Genes: RV13_RS04985

3. Hypoxanthine Phosphoribosyltransferase (Hypoxanthine) (HXPRT), EC 2.4.2.8
   Hypoxanthine + 5-Phospho-alpha-D-ribose 1-diphosphate => IMP + Diphosphate  (cytosol)
   Genes: RV13_RS04985

4. uracil phosphoribosyltransferase (UPPRT), EC 2.4.2.9
   5-Phospho-alpha-D-ribose 1-diphosphate + uracil => Diphosphate + UMP  (cytosol)
   Genes: (RV13_RS04645 or RV13_RS14605) and RV13_RS04645

Genes: RV13_RS04455, RV13_RS04985, RV13_RS04645, RV13_RS14605